bin_067 (David-Lee86/min-com-choc): fatty acid biosynthesis initiation I
Organism: an organism or community that the file does not name
3 reactions and 8 genes.

- acetyl-CoA + a [carboxyl-carrier protein dimer]-N6-carboxybiotinyl-L-lysine -> malonyl-CoA + a [biotin carboxyl-carrier-protein dimer]-N6-biotinyl-L-lysine in the cytosol. RXN0-5055, encoded by (bin_067_contig4_46384_47088_+) or (bin_067_contig4_45456_45740_+) or (bin_067_contig4_45779_46285_+).
- malonyl-CoA + a soluble [acyl-carrier protein] -> CoA + a malonyl-[acp] in the cytosol. malonyl-ACP:[acyl-carrier-protein] transferase, encoded by (bin_067_contig4_40252_40908_+) or (bin_067_contig4_40896_41189_+).
- acetyl-CoA + a malonyl-[acp] + H+ -> an acetoacetyl-[acp] + CoA + CO2 in the cytosol. beta-ketoacyl-ACP synthase (2), encoded by (bin_067_contig45_12021_12569_+) or (bin_067_contig45_12548_13003_+) or (bin_067_contig4_39188_39976_+).